# Selenocompound metabolism - Gemella sp. ND 6198
KEGG pathway geq00450
Organism: Gemella sp. ND 6198 (Prokaryotes > Bacteria > Bacilli > Gemella)
The steps and any description are KEGG's general ones. This genome's genes are matched to them by orthology.
Only part of this genome's gene assignments is listed here.
Class: Metabolism > Metabolism of other amino acids

Reactions:
* Hydrogen selenide => Selenophosphoric acid. ATP + Hydrogen selenide + H2O <=> AMP + Selenophosphoric acid + Orthophosphate (R03595, EC 2.7.9.3). Catalysed by selenide, water dikinase: selD (CG018_01290).
* L-Selenocystathionine => Selenohomocysteine. L-Selenocystathionine + H2O <=> Selenohomocysteine + Ammonia + Pyruvate (R04941, EC 4.4.1.13). Catalysed by cysteine-S-conjugate beta-lyase: CG018_00350.
* Selenohomocysteine => L-Selenomethionine. Selenohomocysteine + 5-Methyltetrahydropteroyltri-L-glutamate <=> L-Selenomethionine + Tetrahydropteroyltri-L-glutamate (R09365, EC 2.1.1.14). Catalysed by 5-methyltetrahydropteroyltriglutamate--homocysteine methyltransferase: CG018_04320.
* L-Selenomethionine => Selenomethionyl-tRNA(Met). ATP + L-Selenomethionine + tRNA(Met) <=> AMP + Diphosphate + Selenomethionyl-tRNA(Met) (R04773, EC 6.1.1.10). Catalysed by methionyl-tRNA synthetase: CG018_03920.
* Selenite => Hydrogen selenide. Hydrogen selenide + 3 NADP+ + 3 H2O <=> Selenite + 3 NADPH + 5 H+ (R03596, EC 1.8.1.9). Catalysed by thioredoxin reductase (NADPH): trxB (CG018_07205).
* Methylselenic acid => Methaneselenol. 2 NADPH + 2 H+ + Methylselenic acid <=> 2 NADP+ + 2 H2O + Methaneselenol (R09372, EC 1.8.1.9). Catalysed by thioredoxin reductase (NADPH): trxB.
